One subsystem of yeast_model (ImNotaGit/MTA), a genome-scale metabolic model of Saccharomyces cerevisiae S288C: 83 reactions and 30 genes.

1. Adenylate kinase, EC 2.7.4.3
   AMP + ATP <=> 2 ADP  (cytosol)
   Genes: ADK1

2. Adenylate kinase  mitochondrial, EC 2.7.4.3
   AMP + ATP <=> 2 ADP  (mitochondrion)
   Genes: ADK2

3. Adentylate kinase (GTP), EC 2.7.4.10, 2.7.4.4
   AMP + GTP <=> ADP + GDP  (cytosol)
   Genes: ADK1

4. Adentylate kinase  GTP, EC 2.7.4.10, 2.7.4.4
   AMP + GTP <=> ADP + GDP  (mitochondrion)
   Genes: ADK2

5. Adentylate kinase  ITP   mitochondrial
   AMP + ITP <=> ADP + IDP  (mitochondrion)
   Genes: ADK2

6. AMP nucleosidase, EC 3.2.2.4
   AMP + H2O => Adenine + alpha-D-Ribose-5-phosphate  (cytosol)
   Genes: AMD1 or YBR284W or YJL070C

7. Adenine deaminase, EC 3.5.4.2
   Adenine + H2O + H => Hypoxanthine + Ammonium  (cytosol)
   Genes: AAH1

8. Hypoxanthine phosphoribosyltransferase (Hypoxanthine), EC 2.4.2.8
   Hypoxanthine + 5-Phospho-alpha-D-ribose-1-diphosphate => IMP + Diphosphate  (cytosol)
   Genes: HPT1

9. 5'-nucleotidase (IMP), EC 3.1.3.5, 3.1.3.99
   H2O + IMP => Inosine + Phosphate  (cytosol)
   Genes: ISN1

10. Insosine kinase, EC 2.7.1.73
   ATP + Inosine => ADP + H + IMP  (cytosol)

11. Purine-nucleoside phosphorylase (Inosine), EC 2.4.2.1, 2.4.2.15
   Inosine + Phosphate <=> Hypoxanthine + alpha-D-Ribose-1-phosphate  (cytosol)
   Genes: PNP1

12. Purine-nucleoside phosphorylase (Deoxyinosine), EC 2.4.2.1, 2.4.2.4
   Deoxyinosine + Phosphate <=> 2-Deoxy-D-ribose-1-phosphate + Hypoxanthine  (cytosol)
   Genes: PNP1

13. Purine-nucleoside phosphorylase (Deoxyadenosine), EC 2.4.2.1
   Deoxyadenosine + Phosphate <=> 2-Deoxy-D-ribose-1-phosphate + Adenine  (cytosol)
   Genes: PNP1

14. Purine-nucleoside phosphorylase (Deoxyguanosine), EC 2.4.2.1, 2.4.2.4
   Deoxyguanosine + Phosphate <=> 2-Deoxy-D-ribose-1-phosphate + Guanine  (cytosol)
   Genes: PNP1

15. Guanine deaminase, EC 3.5.4.3
   Guanine + H2O + H => Ammonium + Xanthine  (cytosol)
   Genes: GUD1

16. Purine-nucleoside phosphorylase (Xanthosine), EC 2.4.2.-, 2.4.2.1
   Phosphate + Xanthosine <=> alpha-D-Ribose-1-phosphate + Xanthine  (cytosol)
   Genes: PNP1

17. Purine-nucleoside phosphorylase (Adenosine), EC 2.4.2.1
   Adenosine + Phosphate <=> Adenine + alpha-D-Ribose-1-phosphate  (cytosol)
   Genes: PNP1

18. Adenine phosphoribosyltransferase, EC 2.4.2.7, 2.4.2.8
   Adenine + 5-Phospho-alpha-D-ribose-1-diphosphate => AMP + Diphosphate  (cytosol)
   Genes: APT1 or APT2

19. Purine-nucleoside phosphorylase (Guanosine), EC 2.4.2.1, 2.4.2.15
   Guanosine + Phosphate <=> Guanine + alpha-D-Ribose-1-phosphate  (cytosol)
   Genes: PNP1

20. Guanine phosphoribosyltransferase, EC 2.4.2.22, 2.4.2.7, 2.4.2.8
   Guanine + 5-Phospho-alpha-D-ribose-1-diphosphate => GMP + Diphosphate  (cytosol)
   Genes: HPT1

21. 5'-nucleotidase (GMP), EC 3.1.3.5
   GMP + H2O => Guanosine + Phosphate  (cytosol)

22. Ribosylpyrimidine nucleosidase, EC 3.2.2.1, 3.2.2.8
   Guanosine + H2O => Guanine + D-Ribose  (cytosol)
   Genes: URH1

23. Guanosine kinase, EC 2.7.1.73
   ATP + Guanosine => ADP + GMP + H  (cytosol)

24. Pyrimidine-nucleoside phosphorylase (uracil), EC 2.4.2.2, 2.4.2.3
   Phosphate + Uridine <=> alpha-D-Ribose-1-phosphate + Uracil  (cytosol)

25. Xanthine phosphoribosyltransferase, EC 2.4.2.22, 2.4.2.8
   5-Phospho-alpha-D-ribose-1-diphosphate + Xanthine => Diphosphate + Xanthosine-5-phosphate  (cytosol)
   Genes: XPT1

26. 5'-nucleotidase (XMP), EC 3.1.3.5
   H2O + Xanthosine-5-phosphate => Phosphate + Xanthosine  (cytosol)

27. ATP diphosphohydrolase, EC 3.6.1.5
   ATP + 2 H2O => AMP + 2 H + 2 Phosphate  (cytosol)
   Genes: YND1

28. ATP maintenance requirement, EC 3.6.1.15, 3.6.1.3, 3.6.1.5
   ATP + H2O => ADP + H + Phosphate  (cytosol)

29. CMP nucleosidase, EC 3.2.2.10
   CMP + H2O => Cytosine + alpha-D-Ribose-5-phosphate  (cytosol)

30. Cytidylate kinase (CMP), EC 2.7.4.14, 2.7.4.25
   ATP + CMP <=> ADP + CDP  (cytosol)

31. Nucleoside-diphosphate kinase (ATP:CDP), EC 2.7.4.6
   ATP + CDP <=> ADP + CTP  (cytosol)
   Genes: YNK1

32. Ribonucleoside triphosphate reductase  CTP, EC 1.17.4.2
   CTP + Reduced-thioredoxin => dCTP + H2O + Oxidized-thioredoxin  (cytosol)
   Genes: TRX2 or TRX1

33. DCTP deaminase, EC 3.5.4.13
   dCTP + H2O + H => dUTP + Ammonium  (cytosol)
   Genes: DCD1

34. Nucleoside-diphosphate kinase (ATP:dUDP), EC 2.7.4.6
   ATP + dUDP <=> ADP + dUTP  (cytosol)
   Genes: YNK1

35. Nucleoside-diphosphate kinase (ATP:dCDP), EC 2.7.4.6
   ATP + dCDP <=> ADP + dCTP  (cytosol)
   Genes: YNK1

36. Ribonucleoside-diphosphate reductase (CDP), EC 1.17.4.1
   CDP + Reduced-thioredoxin => dCDP + H2O + Oxidized-thioredoxin  (cytosol)
   Genes: ((RNR1 and RNR2) and TRX1) or ((RNR1 and RNR2) and TRX2)

37. Cytidylate kinase (dCMP), EC 2.7.4.13, 2.7.4.14, 2.7.4.25
   ATP + dCMP <=> ADP + dCDP  (cytosol)

38. Deoxyadenylate kinase, EC 2.7.4.11, 2.7.4.13, 2.7.4.3
   ATP + dAMP <=> ADP + dADP  (cytosol)

39. Nucleoside-diphosphate kinase (ATP:dADP), EC 2.7.4.6
   ATP + dADP <=> ADP + dATP  (cytosol)
   Genes: YNK1

40. DTMP kinase, EC 2.7.4.12, 2.7.4.13, 2.7.4.9
   ATP + dTMP <=> ADP + dTDP  (cytosol)
   Genes: CDC8

41. Nucleoside-diphosphate kinase (ATP:dTDP), EC 2.7.4.6
   ATP + dTDP <=> ADP + dTTP  (cytosol)
   Genes: YNK1

42. GTP diphosphohydrolase, EC 3.6.1.5
   GTP + 2 H2O => GMP + 2 H + 2 Phosphate  (cytosol)
   Genes: YND1

43. Nucleoside diphosphatase  ADP, EC 3.1.3, 3.1.3.2, 3.6.1.15
   ADP + H2O => AMP + H + Phosphate  (cytosol)
   Genes: YND1

44. Nucleoside diphosphatase  GDP, EC 3.6.1.42, 3.6.1.5, 3.6.1.6
   GDP + H2O => GMP + H + Phosphate  (cytosol)
   Genes: YND1

45. Nucleoside diphosphatase  GDP   Golgi, EC 3.6.1.42, 3.6.1.5, 3.6.1.6
   GDP + H2O => GMP + H + Phosphate  (Golgi apparatus)
   Genes: GDA1

46. Nucleoside diphosphatase  UDP, EC 3.1.3.2, 3.6.1.5, 3.6.1.6
   H2O + UDP => H + Phosphate + UMP  (cytosol)
   Genes: YND1

47. 5'-nucleotidase (UMP), EC 3.1.3.5
   H2O + UMP => Phosphate + Uridine  (cytosol)
   Genes: SDT1

48. UMP kinase, EC 2.7.4.14, 2.7.4.22, 2.7.4.4
   ATP + UMP <=> ADP + UDP  (cytosol)
   Genes: URA6

49. Nucleoside-diphosphate kinase (ATP:GDP), EC 2.7.4.6
   ATP + GDP <=> ADP + GTP  (cytosol)
   Genes: YNK1

50. Nucleoside-diphosphate kinase (ATP:UDP), EC 2.7.4.6
   ATP + UDP <=> ADP + UTP  (cytosol)
   Genes: YNK1

51. Ribonucleoside triphosphate reductase  UTP, EC 1.17.4.2
   Reduced-thioredoxin + UTP => dUTP + H2O + Oxidized-thioredoxin  (cytosol)
   Genes: TRX1 or TRX2

52. UTP diphosphohydrolase, EC 3.6.1.5
   2 H2O + UTP => 2 H + 2 Phosphate + UMP  (cytosol)
   Genes: YND1

53. 5'-nucleotidase (dUMP), EC 3.1.3.5, 3.1.3.89
   dUMP + H2O => Deoxyuridine + Phosphate  (cytosol)

54. 5'-nucleotidase (dCMP), EC 3.1.3.5, 3.1.3.89
   dCMP + H2O => Deoxycytidine + Phosphate  (cytosol)

55. Deoxycytidine deaminase, EC 3.5.4.5
   Deoxycytidine + H2O + H => Deoxyuridine + Ammonium  (cytosol)
   Genes: CDD1

56. 5'-nucleotidase (CMP), EC 3.1.3.5, 3.1.3.91
   CMP + H2O => Cytidine + Phosphate  (cytosol)
   Genes: SDT1

57. Cytidine kinase (GTP), EC 2.7.1.213, 2.7.1.48
   Cytidine + GTP => CMP + GDP + H  (cytosol)
   Genes: URK1

58. 5'-nucleotidase (dTMP), EC 3.1.3.35, 3.1.3.5, 3.1.3.89
   dTMP + H2O => Phosphate + Thymidine  (cytosol)

59. 5'-nucleotidase (dAMP), EC 3.1.3.5, 3.1.3.89
   dAMP + H2O => Deoxyadenosine + Phosphate  (cytosol)

60. Deoxyadenosine deaminase, EC 3.5.4.4
   Deoxyadenosine + H2O + H => Deoxyinosine + Ammonium  (cytosol)
   Genes: AAH1

61. 5'-nucleotidase (AMP), EC 3.1.3.5
   AMP + H2O => Adenosine + Phosphate  (cytosol)

62. Adenosine deaminase, EC 3.5.4.4
   Adenosine + H2O + H => Inosine + Ammonium  (cytosol)
   Genes: AAH1

63. Adenosine kinase, EC 2.7.1.20, 2.7.1.74
   Adenosine + ATP => ADP + AMP + H  (cytosol)
   Genes: ADO1

64. Adenosine hydrolase, EC 3.2.2.1, 3.2.2.7, 3.2.2.8
   Adenosine + H2O => Adenine + D-Ribose  (cytosol)
   Genes: URH1

65. Nucleoside-triphosphatase (GTP), EC 3.6.1.15, 3.6.1.5, 3.6.5.1
   GTP + H2O => GDP + H + Phosphate  (cytosol)

66. Ribonucleoside-diphosphate reductase (ADP), EC 1.17.4.1
   ADP + Reduced-thioredoxin => dADP + H2O + Oxidized-thioredoxin  (cytosol)
   Genes: ((RNR3 and RNR2) and TRX1) or ((RNR3 and RNR2) and TRX2) or ((RNR1 and RNR2) and TRX1) or ((RNR1 and RNR2) and TRX2)

67. Ribonucleoside diphosphate reductase  nuclear, EC 1.17.4.1
   ADP + Reduced-thioredoxin => dADP + H2O + Oxidized-thioredoxin  (nucleus)
   Genes: ((RNR4 and RNR3) and TRX1) or ((RNR4 and RNR3) and TRX2) or ((RNR1 and RNR4) and TRX1) or ((RNR1 and RNR4) and TRX2)

68. Ribonucleoside-diphosphate reductase (GDP), EC 1.17.4.1
   GDP + Reduced-thioredoxin => dGDP + H2O + Oxidized-thioredoxin  (cytosol)
   Genes: ((RNR1 and RNR2) and TRX1) or ((RNR1 and RNR2) and TRX2)

69. Nucleoside diphosphatase  dGDP, EC 3.1.3.5, 3.6.1.6
   dGDP + H2O => dGMP + H + Phosphate  (cytosol)

70. 5'-nucleotidase (dGMP), EC 3.1.3.5, 3.1.3.89
   dGMP + H2O => Deoxyguanosine + Phosphate  (cytosol)

71. Nucleoside-diphosphate kinase (ATP:dGDP), EC 2.7.4.6
   ATP + dGDP <=> ADP + dGTP  (cytosol)
   Genes: YNK1

72. Nucleoside triphosphatase  dGTP, EC 3.6.1, 3.6.1.15
   dGTP + H2O => dGDP + H + Phosphate  (cytosol)

73. Ribonucleoside diphosphate reductase  GDP   nuclear, EC 1.17.4.1
   GDP + Reduced-thioredoxin => dGDP + H2O + Oxidized-thioredoxin  (nucleus)
   Genes: ((RNR1 and RNR4) and TRX1) or ((RNR1 and RNR4) and TRX2)

74. Ribonucleoside diphosphate reductase  CDP   nuclear, EC 1.17.4.1
   CDP + Reduced-thioredoxin => dCDP + H2O + Oxidized-thioredoxin  (nucleus)
   Genes: ((RNR1 and RNR4) and TRX1) or ((RNR1 and RNR4) and TRX2)

75. Ribonucleoside-diphosphate reductase (UDP), EC 1.17.4.1
   Reduced-thioredoxin + UDP => dUDP + H2O + Oxidized-thioredoxin  (cytosol)
   Genes: ((RNR1 and RNR2) and TRX1) or ((RNR1 and RNR2) and TRX2)

76. Uridylate kinase (dUMP), EC 2.7.4.13, 2.7.4.4, 2.7.4.9
   ATP + dUMP <=> ADP + dUDP  (cytosol)
   Genes: URA6

77. Ribonucleoside diphosphate reductase  UDP   nuclear, EC 1.17.4.1
   Reduced-thioredoxin + UDP => dUDP + H2O + Oxidized-thioredoxin  (nucleus)
   Genes: ((RNR1 and RNR4) and TRX1) or ((RNR1 and RNR4) and TRX2)

78. Uridylate kinase  dUMP   nuclear, EC 2.7.4.13, 2.7.4.4, 2.7.4.9
   ATP + dUMP <=> ADP + dUDP  (nucleus)
   Genes: URA6

79. Ribonucleoside triphosphate reductase  ATP, EC 1.17.4.2
   ATP + Reduced-thioredoxin => dATP + H2O + Oxidized-thioredoxin  (cytosol)
   Genes: TRX1 or TRX2

80. Ribonucleoside triphosphate reductase  GTP, EC 1.17.4.2
   GTP + Reduced-thioredoxin => dGTP + H2O + Oxidized-thioredoxin  (cytosol)
   Genes: TRX1 or TRX2

81. UMP kinase  nuclear, EC 2.7.4.14, 2.7.4.22, 2.7.4.4
   ATP + UMP <=> ADP + UDP  (nucleus)
   Genes: URA6

82. Adentylate kinase (ITP)
   AMP + ITP <=> ADP + IDP  (cytosol)
   Genes: ADK1

83. Nucleoside diphosphate kinase  ATPIDP, EC 2.7.4.6
   ATP + IDP <=> ADP + ITP  (cytosol)
   Genes: YNK1

Genes: AAH1, ADK1, ADK2, ADO1, URH1, APT1, APT2, AMD1, YBR284W, YJL070C, YND1, URK1, DCD1, CDD1, CDC8, GUD1, HPT1, GDA1, YNK1, ISN1, SDT1, PNP1, RNR3, RNR2, TRX1, TRX2, RNR1, RNR4, URA6, XPT1

Subsystem: Nucleotide Salvage Pathway